Cardiolipin Biosynthesis CL(11:0/i-13:0/i-18:0/21:0) (SMP0261881)

Organism: Mus musculus
Category: Metabolite Pathway / Metabolic

Summary
Cardiolipin (CL) is an important component of the inner mitochondrial membrane where it constitutes about 20% of the total lipid composition. It is essential for the optimal function of numerous enzymes that are involved in mitochondrial energy metabolism (Wikipedia). Cardiolipin biosynthesis occurs mainly in the mitochondria, but there also exists an alternative synthesis route for CDP-diacylglycerol that takes place in the endoplasmic reticulum. This second route may supplement this pathway. All membrane-localized enzymes are coloured dark green in the image. First, dihydroxyacetone phosphate (or glycerone phosphate) from glycolysis is used by the cytosolic enzyme glycerol-3-phosphate dehydrogenase [NAD(+)] to synthesize sn-glycerol 3-phosphate. Second, the mitochondrial outer membrane enzyme glycerol-3-phosphate acyltransferase esterifies an acyl-group to the sn-1 position of sn-glycerol 3-phosphate to form 1-acyl-sn-glycerol 3-phosphate (lysophosphatidic acid or LPA). Third, the enzyme 1-acyl-sn-glycerol-3-phosphate acyltransferase converts LPA into phosphatidic acid (PA or 1,2-diacyl-sn-glycerol 3-phosphate) by esterifying an acyl-group to the sn-2 position of the glycerol backbone. PA is then transferred to the inner mitochondrial membrane to continue cardiolipin synthesis. Fourth, magnesium-dependent phosphatidate cytidylyltransferase catalyzes the conversion of PA into CDP-diacylglycerol. Fifth, CDP-diacylglycerol--glycerol-3-phosphate 3-phosphatidyltransferase synthesizes phosphatidylglycerophosphate (PGP). Sixth, phosphatidylglycerophosphatase and protein-tyrosine phosphatase dephosphorylates PGP to form phosphatidylglycerol (PG). Last, cardiolipin synthase catalyzes the synthesis of cardiolipin by transferring a phosphatidyl group from a second CDP-diacylglycerol to PG. It requires a divalent metal cation cofactor.

References
PMID 3027100, PMID 3755721, PMID 3015943, PMID 1721057, PMID 16682971, PMID 16141072